AGORA2 Helicobacter pylori Puno135: Unassigned
Organism: Helicobacter pylori Puno135
4 reactions and 3 genes.
Reactions are grouped by the subsystem they have in other AGORA2 strains.

- ATP + H+ + Propionate => Propinol adenylate + Diphosphate in the cytoplasm. Propanoate:CoA ligase (AMP-forming) irreversible, encoded by WP_001175405.1 or HPPN135_RS02020.
- Propinol adenylate + CoA <=> AMP + H+ + Propanoyl-CoA in the cytoplasm. Propinol Adenylate:Coa Ligase (AMP-Forming) Ec:6.2.1.17 Ec:6.2.1.1, encoded by HPPN135_RS02020 or WP_001175405.1.
- Isocitrate + NADP+ <=> oxalatosuccinate(3-) + H+ + NADPH in the cytoplasm. Isocitrate:NADP+ Oxidoreductase (Decarboxylating) Ec:1.1.1.42, encoded by HPPN135_RS00140.
- oxalatosuccinate(3-) + H+ => 2-Oxoglutarate + CO2 in the cytoplasm. Oxalosuccinate:NADP+ Oxidoreductase (Decarboxylating) Ec:1.1.1.42, encoded by HPPN135_RS00140.

Genes: HPPN135_RS00140, HPPN135_RS02020, WP_001175405.1